# Glyoxylate and dicarboxylate metabolism - Xanthomonas citri pv. fuscans
KEGG pathway xfu00630
Organism: Xanthomonas citri pv. fuscans (Prokaryotes > Bacteria > other Gammaproteobacteria > Xanthomonas)
The steps and any description are KEGG's general ones. This genome's genes are matched to them by orthology.
Class: Metabolism > Carbohydrate metabolism

[Glyoxylate cycle (module M00012, complete in this genome)]
(1) Acetyl-CoA + Oxaloacetate <=> Citrate. Citrate + CoA <=> Acetyl-CoA + H2O + Oxaloacetate (R00351, EC 2.3.3.1, 2.3.3.5). Catalysed by citrate synthase: gltA (XFF4834R_chr12630); 2-methylcitrate synthase: prpC (XFF4834R_chr11320).
(2) Citrate <=> cis-Aconitate. Citrate <=> cis-Aconitate + H2O (R01325, EC 4.2.1.3). Catalysed by aconitate hydratase 2 / 2-methylisocitrate dehydratase: acnB (XFF4834R_chr20260); aconitate hydratase A / 2-methylisocitrate dehydratase: rpfA (XFF4834R_chr20230).
(3) cis-Aconitate <=> Isocitrate. Isocitrate <=> cis-Aconitate + H2O (R01900, EC 4.2.1.3). Catalysed by aconitate hydratase 2 / 2-methylisocitrate dehydratase: acnB; aconitate hydratase A / 2-methylisocitrate dehydratase: rpfA.
(4) Isocitrate => Glyoxylate. Isocitrate <=> Succinate + Glyoxylate (R00479, EC 4.1.3.1). Catalysed by isocitrate/methylisocitrate lyase: aceA (XFF4834R_chr02300).
(5) Acetyl-CoA + Glyoxylate <=> (S)-Malate. (S)-Malate + CoA <=> Acetyl-CoA + H2O + Glyoxylate (R00472, EC 2.3.3.9). Catalysed by malate synthase: aceB (XFF4834R_chr02290).
(6) (S)-Malate <=> Oxaloacetate. (S)-Malate + NAD+ <=> Oxaloacetate + NADH + H+ (R00342, EC 1.1.1.37). Catalysed by malate dehydrogenase: XFF4834R_chr10120.

[Further reactions]
  Acetyl-CoA => Acetoacetyl-CoA. 2 Acetyl-CoA <=> CoA + Acetoacetyl-CoA (R00238, EC 2.3.1.9). Catalysed by acetyl-CoA C-acetyltransferase: fadI (XFF4834R_chr01840), atoB (XFF4834R_chr31520).
  Acetoacetyl-CoA => (R)-3-Hydroxybutanoyl-CoA. (R)-3-Hydroxybutanoyl-CoA + NADP+ <=> Acetoacetyl-CoA + NADPH + H+ (R01977, EC 1.1.1.36). Catalysed by acetoacetyl-CoA reductase: XFF4834R_chr11610, XFF4834R_chr24120.
  2-Phosphoglycolate => Glycolate. 2-Phosphoglycolate + H2O <=> Glycolate + Orthophosphate (R01334, EC 3.1.3.18). Catalysed by phosphoglycolate phosphatase: XFF4834R_chr05650, XFF4834R_chr13030, cbbZ (XFF4834R_chr35180).
  Hydrogen peroxide => Oxygen. 2 Hydrogen peroxide <=> Oxygen + 2 H2O (R00009, EC 1.11.1.6). Catalysed by catalase: katE (XFF4834R_chr33290), katA (XFF4834R_chr38960).
  Glyoxylate + L-Glutamate => 2-Oxoglutarate + Glycine. Glycine + 2-Oxoglutarate <=> Glyoxylate + L-Glutamate (R00372, EC 2.6.1.-). Catalysed by 2-aminoadipate transaminase: XFF4834R_chr20030.
  Glyoxylate => Glycine. L-Alanine + Glyoxylate <=> Pyruvate + Glycine (R00369, EC 2.6.1.-). Catalysed by 2-aminoadipate transaminase: XFF4834R_chr20030.
  Glycine => L-Serine. 5,10-Methylenetetrahydrofolate + Glycine + H2O <=> Tetrahydrofolate + L-Serine (R00945, EC 2.1.2.1). Catalysed by glycine hydroxymethyltransferase: glyA (XFF4834R_chr07510).
  Hydroxypyruvate => D-Glycerate. D-Glycerate + NAD+ <=> Hydroxypyruvate + NADH + H+ (R01388, EC 1.1.1.81). Catalysed by glyoxylate/hydroxypyruvate/2-ketogluconate reductase: ghrB (XFF4834R_chr27210).
  Hydroxypyruvate => D-Glycerate. D-Glycerate + NADP+ <=> Hydroxypyruvate + NADPH + H+ (R01392, EC 1.1.1.79, 1.1.1.81). Catalysed by glyoxylate/hydroxypyruvate/2-ketogluconate reductase: ghrB.
  Glycine => Ammonia. Glycine + Tetrahydrofolate + NAD+ <=> 5,10-Methylenetetrahydrofolate + Ammonia + CO2 + NADH + H+ (R01221, EC 1.4.1.27). Catalysed by glycine cleavage system P protein (glycine dehydrogenase): gcvP (XFF4834R_chr33260); dihydrolipoyl dehydrogenase: XFF4834R_chr29820, lpdA (XFF4834R_chr35550); glycine cleavage system T protein (aminomethyltransferase): gcvT (XFF4834R_chr15720); glycine cleavage system H protein: gcvH (XFF4834R_chr15730).
  Glycolate <=> Glyoxylate. Glycolate + NADP+ <=> Glyoxylate + NADPH + H+ (R00465, EC 1.1.1.79). Catalysed by glyoxylate/hydroxypyruvate/2-ketogluconate reductase: ghrB.
  L-Glutamate => L-Glutamine. ATP + L-Glutamate + Ammonia <=> ADP + Orthophosphate + L-Glutamine (R00253, EC 6.3.1.2). Catalysed by glutamine synthetase: glnA1 (XFF4834R_chr01720), glnA2 (XFF4834R_chr24620), XFF4834R_chr24640.
  D-Glycerate => 2-Phospho-D-glycerate. D-Glycerate + ATP <=> 2-Phospho-D-glycerate + ADP (R08572, EC 2.7.1.165). Catalysed by glycerate 2-kinase: XFF4834R_chr42840.
  Acetate => Acetyl-CoA. ATP + Acetate + CoA <=> AMP + Diphosphate + Acetyl-CoA (R00235, EC 6.2.1.1). Catalysed by acetyl-CoA synthetase: acsA (XFF4834R_chr40480).
  4-Hydroxy-2-oxoglutarate <=> Pyruvate + Glyoxylate (R00470, EC 4.1.3.42). Catalysed by 2-dehydro-3-deoxyphosphogluconate aldolase / (4S)-4-hydroxy-2-oxoglutarate aldolase: XFF4834R_chr21720.
  N-Formylderivatives => Formate. N-Formyl-L-glutamate + H2O <=> Formate + L-Glutamate (R00525, EC 3.5.1.68). Catalysed by N-formylglutamate deformylase: hutG (XFF4834R_chr28710).
  N-Formylderivatives => Formate. 10-Formyltetrahydrofolate + H2O <=> Formate + Tetrahydrofolate (R00944, EC 3.5.1.10). Catalysed by formyltetrahydrofolate deformylase: purU (XFF4834R_chr02980).

[Modules complete in this genome]
  Glyoxylate cycle (M00012)
  Glycine cleavage system (M00621)
